Metabolic pathways - Frederiksenia canicola (part 1 of 6)
KEGG pathway fcl01100
Organism: Frederiksenia canicola (Prokaryotes > Bacteria > other Gammaproteobacteria > Frederiksenia)
Projected from a reference pathway through KEGG orthologs, so not all of it need apply to this organism.
Class: Pathway map

## Fatty acid biosynthesis, elongation (module M00083, complete in this genome)
1) Acetyl-[acyl-carrier protein] + Malonyl-[acyl-carrier protein] <=> Acetoacetyl-[acp]. Acetyl-[acyl-carrier protein] + Malonyl-[acyl-carrier protein] <=> Acetoacetyl-[acp] + CO2 + Acyl-carrier protein (R04355, EC 2.3.1.41). Catalysed by 3-oxoacyl-[acyl-carrier-protein] synthase I: A4G17_00520.
2) Acetoacetyl-[acp] <=> (3R)-3-Hydroxybutanoyl-[acyl-carrier protein]. (3R)-3-Hydroxybutanoyl-[acyl-carrier protein] + NADP+ <=> Acetoacetyl-[acp] + NADPH + H+ (R04533, EC 1.1.1.100). Catalysed by 3-oxoacyl-[acyl-carrier protein] reductase: fabG (A4G17_03890).
3) (3R)-3-Hydroxybutanoyl-[acyl-carrier protein] <=> But-2-enoyl-[acyl-carrier protein]. (3R)-3-Hydroxybutanoyl-[acyl-carrier protein] <=> But-2-enoyl-[acyl-carrier protein] + H2O (R04428, EC 4.2.1.59). Catalysed by 3-hydroxyacyl-[acyl-carrier protein] dehydratase / trans-2-decenoyl-[acyl-carrier protein] isomerase: A4G17_03315; 3-hydroxyacyl-[acyl-carrier-protein] dehydratase: A4G17_06740.
4) But-2-enoyl-[acyl-carrier protein] <=> Butyryl-[acp]. Butyryl-[acp] + NAD+ <=> But-2-enoyl-[acyl-carrier protein] + NADH + H+ (R04429, EC 1.3.1.9). Catalysed by enoyl-[acyl-carrier protein] reductase I: A4G17_07725. Alternatively: Butyryl-[acp] + NADP+ <=> But-2-enoyl-[acyl-carrier protein] + NADPH + H+ (R04430, EC 1.3.1.10). Catalysed by enoyl-[acyl-carrier protein] reductase I: A4G17_07725.
5) Butyryl-[acp] + Malonyl-[acyl-carrier protein] <=> 3-Oxohexanoyl-[acp]. Butyryl-[acp] + Malonyl-[acyl-carrier protein] <=> 3-Oxohexanoyl-[acp] + CO2 + Acyl-carrier protein (R04952, EC 2.3.1.41). Catalysed by 3-oxoacyl-[acyl-carrier-protein] synthase I: A4G17_00520.
6) 3-Oxohexanoyl-[acp] <=> (3R)-3-Hydroxyhexanoyl-[acyl-carrier protein]. (3R)-3-Hydroxyhexanoyl-[acyl-carrier protein] + NADP+ <=> 3-Oxohexanoyl-[acp] + NADPH + H+ (R04953, EC 1.1.1.100). Catalysed by 3-oxoacyl-[acyl-carrier protein] reductase: fabG.
7) (3R)-3-Hydroxyhexanoyl-[acyl-carrier protein] <=> trans-Hex-2-enoyl-[acp]. (3R)-3-Hydroxyhexanoyl-[acyl-carrier protein] <=> trans-Hex-2-enoyl-[acp] + H2O (R04954, EC 4.2.1.59). Catalysed by 3-hydroxyacyl-[acyl-carrier protein] dehydratase / trans-2-decenoyl-[acyl-carrier protein] isomerase: A4G17_03315; 3-hydroxyacyl-[acyl-carrier-protein] dehydratase: A4G17_06740.
8) trans-Hex-2-enoyl-[acp] <=> Hexanoyl-[acp]. Hexanoyl-[acp] + NAD+ <=> trans-Hex-2-enoyl-[acp] + NADH + H+ (R04955, EC 1.3.1.9). Catalysed by enoyl-[acyl-carrier protein] reductase I: A4G17_07725. Alternatively: Hexanoyl-[acp] + NADP+ <=> trans-Hex-2-enoyl-[acp] + NADPH + H+ (R04956, EC 1.3.1.10). Catalysed by enoyl-[acyl-carrier protein] reductase I: A4G17_07725.
9) Hexanoyl-[acp] + Malonyl-[acyl-carrier protein] <=> 3-Oxooctanoyl-[acp]. Hexanoyl-[acp] + Malonyl-[acyl-carrier protein] <=> 3-Oxooctanoyl-[acp] + CO2 + Acyl-carrier protein (R04957, EC 2.3.1.41). Catalysed by 3-oxoacyl-[acyl-carrier-protein] synthase I: A4G17_00520.
10) 3-Oxooctanoyl-[acp] <=> (3R)-3-Hydroxyoctanoyl-[acyl-carrier protein]. (3R)-3-Hydroxyoctanoyl-[acyl-carrier protein] + NADP+ <=> 3-Oxooctanoyl-[acp] + NADPH + H+ (R04536, EC 1.1.1.100). Catalysed by 3-oxoacyl-[acyl-carrier protein] reductase: fabG.
11) (3R)-3-Hydroxyoctanoyl-[acyl-carrier protein] <=> trans-Oct-2-enoyl-[acp]. (3R)-3-Hydroxyoctanoyl-[acyl-carrier protein] <=> trans-Oct-2-enoyl-[acp] + H2O (R04537, EC 4.2.1.59). Catalysed by 3-hydroxyacyl-[acyl-carrier protein] dehydratase / trans-2-decenoyl-[acyl-carrier protein] isomerase: A4G17_03315; 3-hydroxyacyl-[acyl-carrier-protein] dehydratase: A4G17_06740.
12) trans-Oct-2-enoyl-[acp] <=> Octanoyl-[acp]. Octanoyl-[acp] + NAD+ <=> trans-Oct-2-enoyl-[acp] + NADH + H+ (R04958, EC 1.3.1.9). Catalysed by enoyl-[acyl-carrier protein] reductase I: A4G17_07725. Alternatively: Octanoyl-[acp] + NADP+ <=> trans-Oct-2-enoyl-[acp] + NADPH + H+ (R04959, EC 1.3.1.10). Catalysed by enoyl-[acyl-carrier protein] reductase I: A4G17_07725.
13) Octanoyl-[acp] + Malonyl-[acyl-carrier protein] <=> 3-Oxodecanoyl-[acp]. Octanoyl-[acp] + Malonyl-[acyl-carrier protein] <=> 3-Oxodecanoyl-[acp] + CO2 + Acyl-carrier protein (R04960, EC 2.3.1.41). Catalysed by 3-oxoacyl-[acyl-carrier-protein] synthase I: A4G17_00520.
14) 3-Oxodecanoyl-[acp] <=> (3R)-3-Hydroxydecanoyl-[acyl-carrier protein]. (3R)-3-Hydroxydecanoyl-[acyl-carrier protein] + NADP+ <=> 3-Oxodecanoyl-[acp] + NADPH (R04534, EC 1.1.1.100). Catalysed by 3-oxoacyl-[acyl-carrier protein] reductase: fabG.
15) (3R)-3-Hydroxydecanoyl-[acyl-carrier protein] <=> trans-Dec-2-enoyl-[acp]. (3R)-3-Hydroxydecanoyl-[acyl-carrier protein] <=> trans-Dec-2-enoyl-[acp] + H2O (R04535, EC 4.2.1.59). Catalysed by 3-hydroxyacyl-[acyl-carrier protein] dehydratase / trans-2-decenoyl-[acyl-carrier protein] isomerase: A4G17_03315; 3-hydroxyacyl-[acyl-carrier-protein] dehydratase: A4G17_06740.
16) trans-Dec-2-enoyl-[acp] <=> Decanoyl-[acp]. Decanoyl-[acp] + NAD+ <=> trans-Dec-2-enoyl-[acp] + NADH + H+ (R04961, EC 1.3.1.9). Catalysed by enoyl-[acyl-carrier protein] reductase I: A4G17_07725. Alternatively: Decanoyl-[acp] + NADP+ <=> trans-Dec-2-enoyl-[acp] + NADPH + H+ (R04962, EC 1.3.1.10). Catalysed by enoyl-[acyl-carrier protein] reductase I: A4G17_07725.
17) Decanoyl-[acp] + Malonyl-[acyl-carrier protein] <=> 3-Oxododecanoyl-[acp]. Decanoyl-[acp] + Malonyl-[acyl-carrier protein] <=> 3-Oxododecanoyl-[acp] + CO2 + Acyl-carrier protein (R04963, EC 2.3.1.41). Catalysed by 3-oxoacyl-[acyl-carrier-protein] synthase I: A4G17_00520.
18) 3-Oxododecanoyl-[acp] <=> (3R)-3-Hydroxydodecanoyl-[acyl-carrier protein]. (3R)-3-Hydroxydodecanoyl-[acyl-carrier protein] + NADP+ <=> 3-Oxododecanoyl-[acp] + NADPH + H+ (R04964, EC 1.1.1.100). Catalysed by 3-oxoacyl-[acyl-carrier protein] reductase: fabG.
19) (3R)-3-Hydroxydodecanoyl-[acyl-carrier protein] <=> trans-Dodec-2-enoyl-[acp]. (3R)-3-Hydroxydodecanoyl-[acyl-carrier protein] <=> trans-Dodec-2-enoyl-[acp] + H2O (R04965, EC 4.2.1.59). Catalysed by 3-hydroxyacyl-[acyl-carrier protein] dehydratase / trans-2-decenoyl-[acyl-carrier protein] isomerase: A4G17_03315; 3-hydroxyacyl-[acyl-carrier-protein] dehydratase: A4G17_06740.
20) trans-Dodec-2-enoyl-[acp] <=> Dodecanoyl-[acyl-carrier protein]. Dodecanoyl-[acyl-carrier protein] + NAD+ <=> trans-Dodec-2-enoyl-[acp] + NADH + H+ (R04724, EC 1.3.1.9). Catalysed by enoyl-[acyl-carrier protein] reductase I: A4G17_07725. Alternatively: Dodecanoyl-[acyl-carrier protein] + NADP+ <=> trans-Dodec-2-enoyl-[acp] + NADPH + H+ (R04725, EC 1.3.1.10). Catalysed by enoyl-[acyl-carrier protein] reductase I: A4G17_07725.
21) Dodecanoyl-[acyl-carrier protein] + Malonyl-[acyl-carrier protein] <=> 3-Oxotetradecanoyl-[acp]. Dodecanoyl-[acyl-carrier protein] + Malonyl-[acyl-carrier protein] <=> 3-Oxotetradecanoyl-[acp] + CO2 + Acyl-carrier protein (R04726, EC 2.3.1.41). Catalysed by 3-oxoacyl-[acyl-carrier-protein] synthase I: A4G17_00520.
22) 3-Oxotetradecanoyl-[acp] <=> (3R)-3-Hydroxytetradecanoyl-[acyl-carrier protein]. (3R)-3-Hydroxytetradecanoyl-[acyl-carrier protein] + NADP+ <=> 3-Oxotetradecanoyl-[acp] + NADPH + H+ (R04566, EC 1.1.1.100). Catalysed by 3-oxoacyl-[acyl-carrier protein] reductase: fabG.
23) (3R)-3-Hydroxytetradecanoyl-[acyl-carrier protein] <=> trans-Tetradec-2-enoyl-[acp]. (3R)-3-Hydroxytetradecanoyl-[acyl-carrier protein] <=> trans-Tetradec-2-enoyl-[acp] + H2O (R04568, EC 4.2.1.59). Catalysed by 3-hydroxyacyl-[acyl-carrier protein] dehydratase / trans-2-decenoyl-[acyl-carrier protein] isomerase: A4G17_03315; 3-hydroxyacyl-[acyl-carrier-protein] dehydratase: A4G17_06740.
24) trans-Tetradec-2-enoyl-[acp] <=> Tetradecanoyl-[acp]. Tetradecanoyl-[acp] + NAD+ <=> trans-Tetradec-2-enoyl-[acp] + NADH + H+ (R04966, EC 1.3.1.9). Catalysed by enoyl-[acyl-carrier protein] reductase I: A4G17_07725. Alternatively: Tetradecanoyl-[acp] + NADP+ <=> trans-Tetradec-2-enoyl-[acp] + NADPH + H+ (R04967, EC 1.3.1.10). Catalysed by enoyl-[acyl-carrier protein] reductase I: A4G17_07725.
25) Tetradecanoyl-[acp] + Malonyl-[acyl-carrier protein] <=> 3-Oxohexadecanoyl-[acp]. Tetradecanoyl-[acp] + Malonyl-[acyl-carrier protein] <=> 3-Oxohexadecanoyl-[acp] + CO2 + Acyl-carrier protein (R04968, EC 2.3.1.41). Catalysed by 3-oxoacyl-[acyl-carrier-protein] synthase I: A4G17_00520.
26) 3-Oxohexadecanoyl-[acp] <=> (3R)-3-Hydroxypalmitoyl-[acyl-carrier protein]. (3R)-3-Hydroxypalmitoyl-[acyl-carrier protein] + NADP+ <=> 3-Oxohexadecanoyl-[acp] + NADPH + H+ (R04543, EC 1.1.1.100). Catalysed by 3-oxoacyl-[acyl-carrier protein] reductase: fabG.
27) (3R)-3-Hydroxypalmitoyl-[acyl-carrier protein] <=> trans-Hexadec-2-enoyl-[acp]. (3R)-3-Hydroxypalmitoyl-[acyl-carrier protein] <=> trans-Hexadec-2-enoyl-[acp] + H2O (R04544, EC 4.2.1.59). Catalysed by 3-hydroxyacyl-[acyl-carrier protein] dehydratase / trans-2-decenoyl-[acyl-carrier protein] isomerase: A4G17_03315; 3-hydroxyacyl-[acyl-carrier-protein] dehydratase: A4G17_06740.
28) trans-Hexadec-2-enoyl-[acp] <=> Hexadecanoyl-[acp]. Hexadecanoyl-[acp] + NAD+ <=> trans-Hexadec-2-enoyl-[acp] + NADH + H+ (R04969, EC 1.3.1.9). Catalysed by enoyl-[acyl-carrier protein] reductase I: A4G17_07725. Alternatively: Hexadecanoyl-[acp] + NADP+ <=> trans-Hexadec-2-enoyl-[acp] + NADPH + H+ (R04970, EC 1.3.1.10). Catalysed by enoyl-[acyl-carrier protein] reductase I: A4G17_07725.

## Tetrahydrofolate biosynthesis, GTP => THF (module M00126, complete in this genome)
1) GTP <=> Formamidopyrimidine nucleoside triphosphate. GTP + H2O <=> Formamidopyrimidine nucleoside triphosphate (R00428, EC 3.5.4.16). Catalysed by GTP cyclohydrolase IA: A4G17_06590.
2) Formamidopyrimidine nucleoside triphosphate <=> 2,5-Diaminopyrimidine nucleoside triphosphate. Formamidopyrimidine nucleoside triphosphate + H2O <=> 2,5-Diaminopyrimidine nucleoside triphosphate + Formate (R05046, EC 3.5.4.16). Catalysed by GTP cyclohydrolase IA: A4G17_06590.
3) 2,5-Diaminopyrimidine nucleoside triphosphate <=> 2,5-Diamino-6-(5'-triphosphoryl-3',4'-trihydroxy-2'-oxopentyl)-amino-4-oxopyrimidine (R05048, EC 3.5.4.16). Catalysed by GTP cyclohydrolase IA: A4G17_06590.
4) 2,5-Diamino-6-(5'-triphosphoryl-3',4'-trihydroxy-2'-oxopentyl)-amino-4-oxopyrimidine <=> 7,8-Dihydroneopterin 3'-triphosphate. 7,8-Dihydroneopterin 3'-triphosphate + H2O <=> 2,5-Diamino-6-(5'-triphosphoryl-3',4'-trihydroxy-2'-oxopentyl)-amino-4-oxopyrimidine (R04639, EC 3.5.4.16). Catalysed by GTP cyclohydrolase IA: A4G17_06590.
5) 7,8-Dihydroneopterin 3'-triphosphate <=> Dihydroneopterin phosphate. 7,8-Dihydroneopterin 3'-triphosphate + H2O <=> Dihydroneopterin phosphate + Diphosphate (R04638, EC 3.6.1.67). Catalysed by dihydroneopterin triphosphate diphosphatase: A4G17_05530.
6) Dihydroneopterin phosphate <=> 7,8-Dihydroneopterin. Reaction R04621. No gene is listed for this step.
7) 7,8-Dihydroneopterin <=> 6-(Hydroxymethyl)-7,8-dihydropterin. 7,8-Dihydroneopterin <=> Glycolaldehyde + 6-(Hydroxymethyl)-7,8-dihydropterin (R03504, EC 4.1.2.25). Catalysed by 7,8-dihydroneopterin aldolase/epimerase/oxygenase: A4G17_03965.
8) 6-(Hydroxymethyl)-7,8-dihydropterin <=> 6-Hydroxymethyl-7,8-dihydropterin diphosphate. ATP + 6-(Hydroxymethyl)-7,8-dihydropterin <=> AMP + 6-Hydroxymethyl-7,8-dihydropterin diphosphate (R03503, EC 2.7.6.3). Catalysed by 2-amino-4-hydroxy-6-hydroxymethyldihydropteridine diphosphokinase: A4G17_06250.
9) From the product of step 7: 6-(Hydroxymethyl)-7,8-dihydropterin <=> Dihydropteroate. 6-(Hydroxymethyl)-7,8-dihydropterin + 4-Aminobenzoate <=> Dihydropteroate + H2O (R03066, EC 2.5.1.15). Catalysed by dihydropteroate synthase: A4G17_01125.
10) From the product of step 8: 6-Hydroxymethyl-7,8-dihydropterin diphosphate <=> Dihydropteroate. 6-Hydroxymethyl-7,8-dihydropterin diphosphate + 4-Aminobenzoate <=> Diphosphate + Dihydropteroate (R03067, EC 2.5.1.15). Catalysed by dihydropteroate synthase: A4G17_01125.
11) Dihydropteroate <=> Dihydrofolate. ATP + Dihydropteroate + L-Glutamate <=> ADP + Orthophosphate + Dihydrofolate (R02237, EC 6.3.2.12, 6.3.2.17). Catalysed by dihydrofolate synthase / folylpolyglutamate synthase: A4G17_07455.
12) Dihydrofolate <=> Tetrahydrofolate. Tetrahydrofolate + NAD+ <=> Dihydrofolate + NADH + H+ (R00936, EC 1.5.1.3). Catalysed by dihydrofolate reductase: A4G17_08635. Alternatively: Tetrahydrofolate + NADP+ <=> Dihydrofolate + NADPH + H+ (R00939, EC 1.5.1.3). Catalysed by dihydrofolate reductase: A4G17_08635.

## De novo purine biosynthesis, PRPP + glutamine => IMP (module M00048, complete in this genome)
1) 5-Phospho-alpha-D-ribose 1-diphosphate + L-Glutamine <=> 5-Phosphoribosylamine. 5-Phosphoribosylamine + Diphosphate + L-Glutamate <=> L-Glutamine + 5-Phospho-alpha-D-ribose 1-diphosphate + H2O (R01072, EC 2.4.2.14). Catalysed by amidophosphoribosyltransferase: A4G17_06640.
2) 5-Phosphoribosylamine <=> 5'-Phosphoribosylglycinamide. ATP + 5-Phosphoribosylamine + Glycine <=> ADP + Orthophosphate + 5'-Phosphoribosylglycinamide (R04144, EC 6.3.4.13). Catalysed by phosphoribosylamine---glycine ligase: A4G17_10110.
3) 5'-Phosphoribosylglycinamide <=> 5'-Phosphoribosyl-N-formylglycinamide. 10-Formyltetrahydrofolate + 5'-Phosphoribosylglycinamide <=> Tetrahydrofolate + 5'-Phosphoribosyl-N-formylglycinamide (R04325, EC 2.1.2.2). Catalysed by phosphoribosylglycinamide formyltransferase 1: A4G17_06230. Alternatively: Formate + ATP + 5'-Phosphoribosylglycinamide <=> ADP + Orthophosphate + 5'-Phosphoribosyl-N-formylglycinamide (R06974, EC 6.3.1.21). Catalysed by phosphoribosylglycinamide formyltransferase 2: A4G17_05925.
4) 5'-Phosphoribosyl-N-formylglycinamide <=> 2-(Formamido)-N1-(5'-phosphoribosyl)acetamidine. ATP + 5'-Phosphoribosyl-N-formylglycinamide + L-Glutamine + H2O <=> ADP + Orthophosphate + 2-(Formamido)-N1-(5'-phosphoribosyl)acetamidine + L-Glutamate (R04463, EC 6.3.5.3). Catalysed by phosphoribosylformylglycinamidine synthase: A4G17_03400.
5) 2-(Formamido)-N1-(5'-phosphoribosyl)acetamidine <=> Aminoimidazole ribotide. ATP + 2-(Formamido)-N1-(5'-phosphoribosyl)acetamidine <=> ADP + Orthophosphate + Aminoimidazole ribotide (R04208, EC 6.3.3.1). Catalysed by phosphoribosylformylglycinamidine cyclo-ligase: A4G17_06235.
6) Aminoimidazole ribotide <=> 5-Carboxyamino-1-(5-phospho-D-ribosyl)imidazole. ATP + Aminoimidazole ribotide + HCO3- <=> ADP + Orthophosphate + 5-Carboxyamino-1-(5-phospho-D-ribosyl)imidazole (R07404, EC 6.3.4.18). Catalysed by 5-(carboxyamino)imidazole ribonucleotide synthase: A4G17_08150.
7) 5-Carboxyamino-1-(5-phospho-D-ribosyl)imidazole <=> 1-(5-Phospho-D-ribosyl)-5-amino-4-imidazolecarboxylate (R07405, EC 5.4.99.18). Catalysed by 5-(carboxyamino)imidazole ribonucleotide mutase: A4G17_08140.
8) 1-(5-Phospho-D-ribosyl)-5-amino-4-imidazolecarboxylate <=> 1-(5'-Phosphoribosyl)-5-amino-4-(N-succinocarboxamide)-imidazole. ATP + 1-(5-Phospho-D-ribosyl)-5-amino-4-imidazolecarboxylate + L-Aspartate <=> ADP + Orthophosphate + 1-(5'-Phosphoribosyl)-5-amino-4-(N-succinocarboxamide)-imidazole (R04591, EC 6.3.2.6). Catalysed by phosphoribosylaminoimidazole-succinocarboxamide synthase: A4G17_00920.
9) 1-(5'-Phosphoribosyl)-5-amino-4-(N-succinocarboxamide)-imidazole <=> 1-(5'-Phosphoribosyl)-5-amino-4-imidazolecarboxamide. 1-(5'-Phosphoribosyl)-5-amino-4-(N-succinocarboxamide)-imidazole <=> Fumarate + 1-(5'-Phosphoribosyl)-5-amino-4-imidazolecarboxamide (R04559, EC 4.3.2.2). Catalysed by adenylosuccinate lyase: A4G17_09055.
10) 1-(5'-Phosphoribosyl)-5-amino-4-imidazolecarboxamide <=> 1-(5'-Phosphoribosyl)-5-formamido-4-imidazolecarboxamide. 10-Formyltetrahydrofolate + 1-(5'-Phosphoribosyl)-5-amino-4-imidazolecarboxamide <=> Tetrahydrofolate + 1-(5'-Phosphoribosyl)-5-formamido-4-imidazolecarboxamide (R04560, EC 2.1.2.3). Catalysed by phosphoribosylaminoimidazolecarboxamide formyltransferase / IMP cyclohydrolase: A4G17_08530.
11) 1-(5'-Phosphoribosyl)-5-formamido-4-imidazolecarboxamide <=> IMP. IMP + H2O <=> 1-(5'-Phosphoribosyl)-5-formamido-4-imidazolecarboxamide (R01127, EC 3.5.4.10). Catalysed by phosphoribosylaminoimidazolecarboxamide formyltransferase / IMP cyclohydrolase: A4G17_08530.

## Pentose phosphate pathway (Pentose phosphate cycle) (module M00004, complete in this genome)
1) beta-D-Glucose 6-phosphate <=> D-Glucono-1,5-lactone 6-phosphate. beta-D-Glucose 6-phosphate + NADP+ <=> D-Glucono-1,5-lactone 6-phosphate + NADPH + H+ (R02736, EC 1.1.1.363, 1.1.1.49). Catalysed by glucose-6-phosphate 1-dehydrogenase: A4G17_05195. Alternatively: beta-D-Glucose 6-phosphate + NAD+ <=> D-Glucono-1,5-lactone 6-phosphate + NADH + H+ (R10907, EC 1.1.1.363). Catalysed by glucose-6-phosphate 1-dehydrogenase: A4G17_05195.
2) D-Glucono-1,5-lactone 6-phosphate <=> 6-Phospho-D-gluconate. D-Glucono-1,5-lactone 6-phosphate + H2O <=> 6-Phospho-D-gluconate (R02035, EC 3.1.1.31). Catalysed by 6-phosphogluconolactonase: A4G17_05200.
3) 6-Phospho-D-gluconate <=> D-Ribulose 5-phosphate. 6-Phospho-D-gluconate + NADP+ <=> D-Ribulose 5-phosphate + CO2 + NADPH + H+ (R01528, EC 1.1.1.44). Catalysed by 6-phosphogluconate dehydrogenase: A4G17_05210. Alternatively: 6-Phospho-D-gluconate + NAD+ <=> D-Ribulose 5-phosphate + CO2 + NADH + H+ (R10221, EC 1.1.1.343). Catalysed by 6-phosphogluconate dehydrogenase: A4G17_05210.
4) D-Ribulose 5-phosphate <=> D-Xylulose 5-phosphate (R01529, EC 5.1.3.1). Catalysed by ribulose-phosphate 3-epimerase: A4G17_04200.
5) From the product of step 3: D-Ribulose 5-phosphate <=> D-Ribose 5-phosphate. D-Ribose 5-phosphate <=> D-Ribulose 5-phosphate (R01056, EC 5.3.1.6). Catalysed by ribose 5-phosphate isomerase A: A4G17_00965.
6) D-Ribose 5-phosphate + D-Xylulose 5-phosphate <=> Sedoheptulose 7-phosphate + D-Glyceraldehyde 3-phosphate. Sedoheptulose 7-phosphate + D-Glyceraldehyde 3-phosphate <=> D-Ribose 5-phosphate + D-Xylulose 5-phosphate (R01641, EC 2.2.1.1). Catalysed by transketolase: A4G17_06155.
7) Sedoheptulose 7-phosphate + D-Glyceraldehyde 3-phosphate <=> D-Erythrose 4-phosphate + D-Fructose 6-phosphate (R08575, EC 2.2.1.2). Catalysed by transaldolase: A4G17_00600.
8) D-Erythrose 4-phosphate + D-Xylulose 5-phosphate <=> D-Fructose 6-phosphate + D-Glyceraldehyde 3-phosphate. D-Fructose 6-phosphate + D-Glyceraldehyde 3-phosphate <=> D-Erythrose 4-phosphate + D-Xylulose 5-phosphate (R01067, EC 2.2.1.1). Catalysed by transketolase: A4G17_06155.
9) D-Fructose 6-phosphate <=> alpha-D-Glucose 6-phosphate. alpha-D-Glucose 6-phosphate <=> D-Fructose 6-phosphate (R13199, EC 5.3.1.9). Catalysed by glucose-6-phosphate isomerase: A4G17_05050.
10) alpha-D-Glucose 6-phosphate <=> beta-D-Glucose 6-phosphate (R02739, EC 5.1.3.15, 5.3.1.9). Catalysed by glucose-6-phosphate 1-epimerase: A4G17_04285; glucose-6-phosphate isomerase: A4G17_05050.

## Citrate cycle (TCA cycle, Krebs cycle) (module M00009, complete in this genome)
1) Acetyl-CoA + Oxaloacetate <=> Citrate. Citrate + CoA <=> Acetyl-CoA + H2O + Oxaloacetate (R00351, EC 2.3.3.1). Catalysed by citrate synthase: A4G17_07480.
2) Citrate <=> Isocitrate. Citrate <=> cis-Aconitate + H2O (R01325, EC 4.2.1.3). Catalysed by aconitate hydratase 2 / 2-methylisocitrate dehydratase: A4G17_07475. Then: Isocitrate <=> cis-Aconitate + H2O (R01900, EC 4.2.1.3). Catalysed by aconitate hydratase 2 / 2-methylisocitrate dehydratase: A4G17_07475. Alternatively: Citrate <=> Isocitrate (R01324, EC 4.2.1.3). Catalysed by aconitate hydratase 2 / 2-methylisocitrate dehydratase: A4G17_07475.
3) Isocitrate <=> 2-Oxoglutarate. Isocitrate + NADP+ <=> Oxalosuccinate + NADPH + H+ (R01899, EC 1.1.1.42). Catalysed by isocitrate dehydrogenase: A4G17_07470. Then: Oxalosuccinate <=> 2-Oxoglutarate + CO2 (R00268, EC 1.1.1.42). Catalysed by isocitrate dehydrogenase: A4G17_07470. Alternatively: Isocitrate + NADP+ <=> 2-Oxoglutarate + CO2 + NADPH + H+ (R00267, EC 1.1.1.42). Catalysed by isocitrate dehydrogenase: A4G17_07470.
4) 2-Oxoglutarate + Enzyme N6-(lipoyl)lysine => [Dihydrolipoyllysine-residue succinyltransferase] S-succinyldihydrolipoyllysine. 2-Oxoglutarate + Thiamin diphosphate <=> 3-Carboxy-1-hydroxypropyl-ThPP + CO2 (R00621, EC 1.2.4.2). Catalysed by 2-oxoglutarate dehydrogenase E1 component: A4G17_08855. Then: 3-Carboxy-1-hydroxypropyl-ThPP + Enzyme N6-(lipoyl)lysine <=> [Dihydrolipoyllysine-residue succinyltransferase] S-succinyldihydrolipoyllysine + Thiamin diphosphate (R03316, EC 1.2.4.2). Catalysed by 2-oxoglutarate dehydrogenase E1 component: A4G17_08855. Alternatively: 2-Oxoglutarate + Enzyme N6-(lipoyl)lysine <=> [Dihydrolipoyllysine-residue succinyltransferase] S-succinyldihydrolipoyllysine + CO2 (R01700, EC 1.2.4.2). Catalysed by 2-oxoglutarate dehydrogenase E1 component: A4G17_08855.
5) [Dihydrolipoyllysine-residue succinyltransferase] S-succinyldihydrolipoyllysine => Succinyl-CoA + Enzyme N6-(dihydrolipoyl)lysine. Succinyl-CoA + Enzyme N6-(dihydrolipoyl)lysine <=> CoA + [Dihydrolipoyllysine-residue succinyltransferase] S-succinyldihydrolipoyllysine (R02570, EC 2.3.1.61). Catalysed by 2-oxoglutarate dehydrogenase E2 component (dihydrolipoamide succinyltransferase): A4G17_08860.
6) Enzyme N6-(dihydrolipoyl)lysine <=> Enzyme N6-(lipoyl)lysine. Enzyme N6-(dihydrolipoyl)lysine + NAD+ <=> Enzyme N6-(lipoyl)lysine + NADH + H+ (R07618, EC 1.8.1.4). Catalysed by dihydrolipoyl dehydrogenase: A4G17_08125.
7) Succinyl-CoA <=> Succinate. ATP + Succinate + CoA <=> ADP + Orthophosphate + Succinyl-CoA (R00405, EC 6.2.1.5). Catalysed by succinyl-CoA synthetase alpha subunit: A4G17_08870; succinyl-CoA synthetase beta subunit: A4G17_08865.
8) Succinate <=> Fumarate. Quinone + Succinate <=> Hydroquinone + Fumarate (R02164, EC 1.3.5.1). Catalysed by succinate dehydrogenase flavoprotein subunit: A4G17_03450; succinate dehydrogenase iron-sulfur subunit: A4G17_03455; succinate dehydrogenase subunit C: A4G17_03460; succinate dehydrogenase subunit D: A4G17_03465.
9) Fumarate <=> (S)-Malate. (S)-Malate <=> Fumarate + H2O (R01082, EC 4.2.1.2). Catalysed by fumarate hydratase, class II: A4G17_01790.
10) (S)-Malate <=> Oxaloacetate. (S)-Malate + NAD+ <=> Oxaloacetate + NADH + H+ (R00342, EC 1.1.1.37). Catalysed by malate dehydrogenase: A4G17_09565.

## Valine/isoleucine biosynthesis, pyruvate => valine / 2-oxobutanoate => isoleucine (module M00019, complete in this genome)
1) Pyruvate <=> (S)-2-Acetolactate. (S)-2-Acetolactate + CO2 <=> 2 Pyruvate (R00226, EC 2.2.1.6). Catalysed by acetolactate synthase I/II/III large subunit: A4G17_04585, A4G17_08495; acetolactate synthase I/III small subunit: A4G17_08500; acetolactate synthase II small subunit: A4G17_04590.
2) (S)-2-Acetolactate <=> 3-Hydroxy-3-methyl-2-oxobutanoic acid (R05071, EC 1.1.1.86). Catalysed by ketol-acid reductoisomerase: A4G17_01685.
3) 3-Hydroxy-3-methyl-2-oxobutanoic acid => (R)-2,3-Dihydroxy-3-methylbutanoate. (R)-2,3-Dihydroxy-3-methylbutanoate + NADP+ <=> 3-Hydroxy-3-methyl-2-oxobutanoic acid + NADPH + H+ (R04440, EC 1.1.1.86). Catalysed by ketol-acid reductoisomerase: A4G17_01685.
- Alternative to steps 2-3: (S)-2-Acetolactate => (R)-2,3-Dihydroxy-3-methylbutanoate. (R)-2,3-Dihydroxy-3-methylbutanoate + NADP+ <=> (S)-2-Acetolactate + NADPH + H+ (R04439, EC 1.1.1.86). Catalysed by ketol-acid reductoisomerase: A4G17_01685.
4) (R)-2,3-Dihydroxy-3-methylbutanoate <=> 3-Methyl-2-oxobutanoic acid. (R)-2,3-Dihydroxy-3-methylbutanoate <=> 3-Methyl-2-oxobutanoic acid + H2O (R04441, EC 4.2.1.9). Catalysed by dihydroxy-acid dehydratase: A4G17_04635.
5) 3-Methyl-2-oxobutanoic acid <=> L-Valine. L-Valine + 2-Oxoglutarate <=> 3-Methyl-2-oxobutanoic acid + L-Glutamate (R01214, EC 2.6.1.42). Catalysed by branched-chain amino acid aminotransferase: A4G17_05555.
6) New starting compound: 2-Oxobutanoate <=> (S)-2-Aceto-2-hydroxybutanoate. Pyruvate + 2-Oxobutanoate <=> (S)-2-Aceto-2-hydroxybutanoate + CO2 (R08648, EC 2.2.1.6). Catalysed by acetolactate synthase I/II/III large subunit: A4G17_04585, A4G17_08495; acetolactate synthase I/III small subunit: A4G17_08500; acetolactate synthase II small subunit: A4G17_04590.
7) (S)-2-Aceto-2-hydroxybutanoate <=> (R)-3-Hydroxy-3-methyl-2-oxopentanoate (R05069, EC 1.1.1.86). Catalysed by ketol-acid reductoisomerase: A4G17_01685.
8) (R)-3-Hydroxy-3-methyl-2-oxopentanoate => (R)-2,3-Dihydroxy-3-methylpentanoate. (R)-2,3-Dihydroxy-3-methylpentanoate + NADP+ <=> (R)-3-Hydroxy-3-methyl-2-oxopentanoate + NADPH + H+ (R05068, EC 1.1.1.86). Catalysed by ketol-acid reductoisomerase: A4G17_01685.
9) (R)-2,3-Dihydroxy-3-methylpentanoate <=> (S)-3-Methyl-2-oxopentanoic acid. (R)-2,3-Dihydroxy-3-methylpentanoate <=> (S)-3-Methyl-2-oxopentanoic acid + H2O (R05070, EC 4.2.1.9). Catalysed by dihydroxy-acid dehydratase: A4G17_04635.
10) (S)-3-Methyl-2-oxopentanoic acid <=> L-Isoleucine. L-Isoleucine + 2-Oxoglutarate <=> (S)-3-Methyl-2-oxopentanoic acid + L-Glutamate (R02199, EC 2.6.1.42). Catalysed by branched-chain amino acid aminotransferase: A4G17_05555.

## Histidine biosynthesis, PRPP => histidine (module M00026, complete in this genome)
1) 5-Phospho-alpha-D-ribose 1-diphosphate <=> 1-(5-Phospho-D-ribosyl)-ATP. 1-(5-Phospho-D-ribosyl)-ATP + Diphosphate <=> ATP + 5-Phospho-alpha-D-ribose 1-diphosphate (R01071, EC 2.4.2.17). Catalysed by ATP phosphoribosyltransferase: A4G17_00915.
2) 1-(5-Phospho-D-ribosyl)-ATP <=> Phosphoribosyl-AMP. 1-(5-Phospho-D-ribosyl)-ATP + H2O <=> Phosphoribosyl-AMP + Diphosphate (R04035, EC 3.6.1.31). Catalysed by phosphoribosyl-AMP cyclohydrolase / phosphoribosyl-ATP pyrophosphohydrolase: A4G17_00860.
3) Phosphoribosyl-AMP <=> 5-(5-Phospho-D-ribosylaminoformimino)-1-(5-phosphoribosyl)-imidazole-4-carboxamide. Phosphoribosyl-AMP + H2O <=> 5-(5-Phospho-D-ribosylaminoformimino)-1-(5-phosphoribosyl)-imidazole-4-carboxamide (R04037, EC 3.5.4.19). Catalysed by phosphoribosyl-AMP cyclohydrolase / phosphoribosyl-ATP pyrophosphohydrolase: A4G17_00860.
4) 5-(5-Phospho-D-ribosylaminoformimino)-1-(5-phosphoribosyl)-imidazole-4-carboxamide <=> N-(5'-Phospho-D-1'-ribulosylformimino)-5-amino-1-(5''-phospho-D-ribosyl)-4-imidazolecarboxamide (R04640, EC 5.3.1.16). Catalysed by phosphoribosylformimino-5-aminoimidazole carboxamide ribotide isomerase: A4G17_00875.
5) N-(5'-Phospho-D-1'-ribulosylformimino)-5-amino-1-(5''-phospho-D-ribosyl)-4-imidazolecarboxamide <=> D-erythro-1-(Imidazol-4-yl)glycerol 3-phosphate. N-(5'-Phospho-D-1'-ribulosylformimino)-5-amino-1-(5''-phospho-D-ribosyl)-4-imidazolecarboxamide + L-Glutamine <=> D-erythro-1-(Imidazol-4-yl)glycerol 3-phosphate + 1-(5'-Phosphoribosyl)-5-amino-4-imidazolecarboxamide + L-Glutamate (R04558, EC 4.3.2.10). Catalysed by imidazole glycerol-phosphate synthase subunit HisF: A4G17_00870; imidazole glycerol-phosphate synthase subunit HisH: A4G17_00885.
6) D-erythro-1-(Imidazol-4-yl)glycerol 3-phosphate <=> 3-(Imidazol-4-yl)-2-oxopropyl phosphate. D-erythro-1-(Imidazol-4-yl)glycerol 3-phosphate <=> 3-(Imidazol-4-yl)-2-oxopropyl phosphate + H2O (R03457, EC 4.2.1.19). Catalysed by imidazoleglycerol-phosphate dehydratase / histidinol-phosphatase: A4G17_00895.
7) 3-(Imidazol-4-yl)-2-oxopropyl phosphate <=> L-Histidinol phosphate. L-Histidinol phosphate + 2-Oxoglutarate <=> 3-(Imidazol-4-yl)-2-oxopropyl phosphate + L-Glutamate (R03243, EC 2.6.1.9). Catalysed by histidinol-phosphate aminotransferase: A4G17_00900, A4G17_07540.
8) L-Histidinol phosphate <=> L-Histidinol. L-Histidinol phosphate + H2O <=> L-Histidinol + Orthophosphate (R03013, EC 3.1.3.15). Catalysed by imidazoleglycerol-phosphate dehydratase / histidinol-phosphatase: A4G17_00895.
9) L-Histidinol <=> L-Histidinal. L-Histidinol + NAD+ <=> L-Histidinal + NADH + H+ (R03012, EC 1.1.1.23). Catalysed by histidinol dehydrogenase: A4G17_00905.
10) L-Histidinal <=> L-Histidine. L-Histidinal + H2O + NAD+ <=> L-Histidine + NADH + H+ (R01163, EC 1.1.1.23). Catalysed by histidinol dehydrogenase: A4G17_00905.

## KDO2-lipid A biosynthesis, Raetz pathway, LpxL-LpxM type (module M00060, complete in this genome)
1) UDP-N-acetyl-alpha-D-glucosamine <=> UDP-3-O-(3-hydroxytetradecanoyl)-N-acetylglucosamine. (3R)-3-Hydroxytetradecanoyl-[acyl-carrier protein] + UDP-N-acetyl-alpha-D-glucosamine <=> Acyl-carrier protein + UDP-3-O-(3-hydroxytetradecanoyl)-N-acetylglucosamine (R04567, EC 2.3.1.129). Catalysed by UDP-N-acetylglucosamine acyltransferase: A4G17_06745.
2) UDP-3-O-(3-hydroxytetradecanoyl)-N-acetylglucosamine <=> UDP-3-O-(3-hydroxytetradecanoyl)-D-glucosamine. UDP-3-O-(3-hydroxytetradecanoyl)-N-acetylglucosamine + H2O <=> UDP-3-O-(3-hydroxytetradecanoyl)-D-glucosamine + Acetate (R04587, EC 3.5.1.108). Catalysed by UDP-3-O-[3-hydroxymyristoyl] N-acetylglucosamine deacetylase: A4G17_00335.
3) UDP-3-O-(3-hydroxytetradecanoyl)-D-glucosamine <=> UDP-2,3-bis(3-hydroxytetradecanoyl)glucosamine. UDP-3-O-(3-hydroxytetradecanoyl)-D-glucosamine + (3R)-3-Hydroxytetradecanoyl-[acyl-carrier protein] <=> UDP-2,3-bis(3-hydroxytetradecanoyl)glucosamine + Acyl-carrier protein (R04550, EC 2.3.1.191). Catalysed by UDP-3-O-[3-hydroxymyristoyl] glucosamine N-acyltransferase: A4G17_06735.
4) UDP-2,3-bis(3-hydroxytetradecanoyl)glucosamine <=> Lipid X. UDP-2,3-bis(3-hydroxytetradecanoyl)glucosamine + H2O <=> UMP + Lipid X (R04549, EC 3.6.1.54). Catalysed by UDP-2,3-diacylglucosamine hydrolase: A4G17_01610.
5) UDP-2,3-bis(3-hydroxytetradecanoyl)glucosamine + Lipid X <=> Lipid A disaccharide. UDP-2,3-bis(3-hydroxytetradecanoyl)glucosamine + Lipid X <=> UDP + Lipid A disaccharide (R04606, EC 2.4.1.182). Catalysed by lipid-A-disaccharide synthase: A4G17_04450.
6) Lipid A disaccharide <=> 2,3,2'3'-Tetrakis(3-hydroxytetradecanoyl)-D-glucosaminyl-1,6-beta-D-glucosamine 1,4'-bisphosphate. ATP + Lipid A disaccharide <=> ADP + 2,3,2'3'-Tetrakis(3-hydroxytetradecanoyl)-D-glucosaminyl-1,6-beta-D-glucosamine 1,4'-bisphosphate (R04657, EC 2.7.1.130). Catalysed by tetraacyldisaccharide 4'-kinase: A4G17_04695.
